AGORA2 Lachnospiraceae bacterium 3 1 57FAA CT1: Butanoate metabolism
Organism: Lachnospiraceae bacterium 3 1 57FAA CT1
7 reactions and 5 genes.
Reactions are grouped by the subsystem they have in other AGORA2 strains.

reaction | equation | compartment | EC | gene rule | PMID
acyl-CoA dehydrogenase (butanoyl-CoA) | crotonoyl-CoA(4-) + proton + Nicotinamide adenine dinucleotide - reduced -> Butanoyl-CoA + Nicotinamide adenine dinucleotide | cytoplasm | - | HMPREF0994_RS19155 or HMPREF0994_RS34895 | -
Conversion of crotonoyl-CoA to butyryl-CoA by Bcd-Etf complex | crotonoyl-CoA(4-) + Oxidized ferredoxin + 2 proton + 2 Nicotinamide adenine dinucleotide - reduced <-> Butanoyl-CoA + Reduced ferredoxin + 2 Nicotinamide adenine dinucleotide | cytoplasm | - | - | -
Phosphate butyryltransferase (EC 2.3.1.19) | Butanoyl-CoA + hydrogenphosphate <-> Butanoyl phosphate + Coenzyme A | cytoplasm | 2.3.1.19 | HMPREF0994_RS18985 | -
Butyrate kinase, reversible | ATP + Butyrate <-> ADP + Butanoyl phosphate | cytoplasm | 2.7.2.7 | HMPREF0994_RS18990 | -
Ferredoxin:NAD oxidoreductase, generating a proton motive force | Reduced ferredoxin [cytoplasm] + Nicotinamide adenine dinucleotide [cytoplasm] <-> Oxidized ferredoxin [cytoplasm] + proton [extracellular] + Nicotinamide adenine dinucleotide - reduced [cytoplasm] | several | 1.18.1.3 | - | -
acetoacetyl-CoA reductase reversible | Acetoacetyl-CoA + proton + Nicotinamide adenine dinucleotide phosphate - reduced -> (S)-3-hydroxybutanoyl-CoA(4-) + Nicotinamide adenine dinucleotide phosphate | cytoplasm | - | HMPREF0994_RS19160 | -
(S)-3-Hydroxybutanoyl-coa[c] 3-epimerase | (S)-3-hydroxybutanoyl-CoA(4-) <-> (R)-3-hydroxybutanoyl-CoA(4-) | cytoplasm | 5.1.2.3 | - | -